One subsystem of AGORA 1.03 Bacteroides sp. 3_1_33FAA, a genome-scale metabolic model of Bacteroides sp. 3_1_33FAA: 4 reactions and 2 genes.

1. Myo-inositol-1-phosphate isomerase
   1D-myo-inositol 1-phosphate(2-) <=> D-Glucose 6-phosphate  (cytosol)
   Genes: 457391.3.peg.461

2. Myo-Inositol 1-Phosphatase, EC 3.1.3.25
   H2O + 1D-myo-inositol 1-phosphate(2-) => myo-inositol + phosphate  (cytosol)
   Genes: 457391.3.peg.2762

3. Myo-Inositol 3-Phosphatase, EC 3.1.3.25
   H2O + 1D-myo-inositol 3-phosphate(2-) => myo-inositol + phosphate  (cytosol)
   Genes: 457391.3.peg.2762

4. Myo-Inositol 4-Phosphatase, EC 3.1.3.25
   H2O + 1D-myo-inositol 4-phosphate(2-) => myo-inositol + phosphate  (cytosol)
   Genes: 457391.3.peg.2762

Genes: 457391.3.peg.461, 457391.3.peg.2762

Subsystem: Inositol phosphate metabolism